Path2Models BMID000000141401: Zeatin biosynthesis
Organism: Salmonella paratyphi A (strain ATCC 9150 / SARB42)
1 reaction and 1 gene.
The model assigns no subsystems; reactions are grouped by the KEGG pathway of their KEGG reaction, so a group may be only a fragment of its pathway. Arrows are two-way because the pipeline did not curate directions.

1. delta2-isopentenyl-diphosphate:tRNA isopentenyltransferase (MNXR59223_i), EC 2.5.1.75, 2.5.1.8
   Dimethylallyl diphosphate + polynucleotide <=> diphosphate(3-) + tRNA containing 6-isopentenyladenosine  (intracellular)
   Genes: SPA4177